Nucleotide interconversion in Streptococcus parasanguinis F0405
Subsystem of AGORA2 Streptococcus parasanguinis F0405, a genome-scale metabolic model of Streptococcus parasanguinis F0405, version 2.01. It holds 50 reactions and 38 genes.

1. Adenylate Kinase, EC 2.7.4.3
   AMP + ATP <-> 2 ADP  (cytosol)
   Genes: 905067.3.400_17.peg

2. adenylate kinase (dTTP)
   AMP + dTTP <-> ADP + dTDP  (cytosol)
   Genes: 905067.3.400_17.peg

3. Adentylate Kinase (GTP), EC 2.7.4.10, 2.7.4.4
   AMP + GTP <-> ADP + GDP  (cytosol)
   Genes: 905067.3.400_17.peg

4. Adenosine Kinase, EC 2.7.1.20, 2.7.1.74
   Adenosine + ATP -> ADP + AMP + H+  (cytosol)
   Genes: HMPREF9626_RS09780 or WP_003005288.1

5. ADPribose Diphosphatase, EC 3.6.1.13
   ADPribose + H2O -> AMP + 2 H+ + alpha-D-Ribose 5-phosphate  (cytosol)
   Genes: WP_003002456.1 or HMPREF9626_RS03140

6. 3, 5-Bisphosphate Nucleotidase, EC 3.1.3.7, 3.1.3.97
   H2O + adenosine 3,5-bismonophosphate(4-) -> AMP + phosphate  (cytosol)

7. CTP Synthase (NH3), EC 6.3.4.2
   ATP + Ammonium + UTP -> ADP + CTP + 2 H+ + phosphate  (cytosol)
   Genes: HMPREF9626_RS07920

8. adenylate kinase (CTP)
   AMP + CTP <-> ADP + CDP  (cytosol)
   Genes: 905067.3.400_17.peg

9. Cytidylate Kinase (CMP), EC 2.7.4.14, 2.7.4.25
   ATP + CMP <-> ADP + CDP  (cytosol)
   Genes: WP_003003444.1 or HMPREF9626_RS06000

10. Ribonucleoside-Diphosphate Reductase (CDP), EC 1.17.4.1
   CDP + Reduced thioredoxin -> dCDP + H2O + Oxidized thioredoxin  (cytosol)
   Genes: unknown gene and HMPREF9626_RS02865 and HMPREF9626_RS02870

11. adenylate kinase (dCTP)
   AMP + dCTP <-> ADP + dCDP  (cytosol)
   Genes: 905067.3.400_17.peg

12. Cytidylate Kinase (dCMP), EC 2.7.4.13, 2.7.4.14, 2.7.4.25
   ATP + dCMP <-> ADP + dCDP  (cytosol)
   Genes: HMPREF9626_RS06000 or WP_003003444.1

13. ribonucleoside-triphosphate reductase (CTP), EC 1.17.4.2
   CTP + Reduced thioredoxin -> dCTP + H2O + Oxidized thioredoxin  (cytosol)
   Genes: HMPREF9626_RS01560

14. ATPcytidine 5-Phosphotransferase, EC 2.7.1.213, 2.7.1.48
   ATP + Cytidine -> ADP + CMP + H+  (cytosol)
   Genes: HMPREF9626_RS04295 or WP_003002524.1

15. cytidine kinase (GTP), EC 2.7.1.213, 2.7.1.48
   Cytidine + GTP -> CMP + GDP + H+  (cytosol)
   Genes: HMPREF9626_RS04295 or WP_003002524.1

16. ITPcytidine 5-phosphotransferase, EC 2.7.4.14
   Cytidine + ITP(3-) -> CMP + H+ + IDP(3-)  (cytosol)
   Genes: WP_003003444.1 or HMPREF9626_RS06000

17. UTPcytidine 5-phosphotransferase, EC 2.7.1.48
   Cytidine + UTP -> CMP + H+ + UDP  (cytosol)
   Genes: HMPREF9626_RS04295 or WP_003002524.1

18. Deoxyadenosine Deaminase, EC 3.5.4.4
   2-deoxyadenosine + H2O + H+ -> Deoxyinosine + Ammonium  (cytosol)
   Genes: WP_003002757.1 or HMPREF9626_RS04245

19. Deoxyguanylate Kinase (dGMP:ATP), EC 2.7.4.12, 2.7.4.13, 2.7.4.8
   ATP + dGMP <-> ADP + dGDP  (cytosol)
   Genes: (HMPREF9626_RS06680 or WP_003003905.1) or (HMPREF9626_RS06680 or WP_003003905.1)

20. adenylate kinase (dGTP)
   AMP + dGTP <-> ADP + dGDP  (cytosol)
   Genes: 905067.3.400_17.peg

21. Deoxyuridine Kinase (ATP:Deoxyuridine), EC 2.7.1.145, 2.7.1.21
   ATP + Deoxyuridine -> ADP + dUMP + H+  (cytosol)
   Genes: WP_003001444.1 or HMPREF9626_RS00275

22. Thymidylate Synthase, EC 2.1.1.45
   dUMP + 5,10-Methylenetetrahydrofolate -> 7,8-Dihydrofolate + dTMP  (cytosol)
   Genes: 905067.3.207_20.peg

23. DTMP Kinase, EC 2.7.4.12, 2.7.4.13, 2.7.4.9
   ATP + dTMP -> ADP + dTDP  (cytosol)
   Genes: HMPREF9626_RS09615 or WP_003004942.1

24. ATP:dUMP Phosphotransferase, EC 3.2.1.18
   ATP + dUMP <-> ADP + dUDP  (cytosol)
   Genes: (WP_003003905.1 or HMPREF9626_RS06680) or WP_003004942.1

25. adenylate kinase (dUTP)
   AMP + dUTP <-> ADP + dUDP  (cytosol)
   Genes: 905067.3.400_17.peg

26. Deoxyuridine Phosphorylase, EC 2.4.2.1, 2.4.2.2, 2.4.2.3, 2.4.2.4
   Deoxyuridine + phosphate <-> 2-Deoxy-D-ribose 1-phosphate + uracil  (cytosol)
   Genes: (HMPREF9626_RS05500 or HMPREF9626_RS05515) or (HMPREF9626_RS00585 or WP_003001828.1) or (WP_003003514.1 or WP_003003276.1)

27. Inosine hydrolase, EC 3.2.2.8
   H2O + Inosine -> Hypoxanthine + D-ribose  (cytosol)
   Genes: WP_003004971.1

28. hypoxanthine dehydrogenase, EC 1.17.1.4
   H2O + Hypoxanthine + NAD+ -> H+ + NADH + Xanthine  (cytosol)
   Genes: HMPREF9626_RS01900

29. Purine-Nucleoside Phosphorylase (Xanthosine), EC 2.4.2.-, 2.4.2.1
   phosphate + xanthosine <-> alpha-D-Ribose 1-phosphate + Xanthine  (cytosol)
   Genes: (HMPREF9626_RS05515 or HMPREF9626_RS05500) or (WP_003003514.1 or WP_003003276.1)

30. Purine-Nucleoside Phosphorylase (Adenosine), EC 2.4.2.1
   Adenosine + phosphate <-> Adenine + alpha-D-Ribose 1-phosphate  (cytosol)
   Genes: (HMPREF9626_RS05515 or HMPREF9626_RS05500) or (WP_003003276.1 or WP_003003514.1)

31. ATP:nucleoside-phosphate phosphotransferase
   ATP + Nucleoside phosphate <-> ADP + Nucleoside diphosphate  (cytosol)
   Genes: HMPREF9626_RS06680 or WP_003003905.1

32. Ribonucleoside-Diphosphate Reductase (ADP), EC 1.17.4.1
   ADP + Reduced thioredoxin -> dADP + H2O + Oxidized thioredoxin  (cytosol)
   Genes: HMPREF9626_RS02870 and unknown gene and HMPREF9626_RS02865

33. adenylate kinase (dATP)
   AMP + dATP <-> ADP + dADP  (cytosol)
   Genes: 905067.3.400_17.peg

34. guanylate kinase (GMPdATP), EC 2.7.4.8
   dATP + GMP <-> dADP + GDP  (cytosol)
   Genes: WP_003003905.1 or HMPREF9626_RS06680

35. ATP:AMP Phosphotransferase Ec:2.7.4.11
   ATP + dAMP(2-) <-> ADP + dADP  (cytosol)
   Genes: HMPREF9626_RS01960 or WP_004219497.1

36. Ribonucleoside-Diphosphate Reductase (GDP), EC 1.17.4.1
   GDP + Reduced thioredoxin -> dGDP + H2O + Oxidized thioredoxin  (cytosol)
   Genes: HMPREF9626_RS02870 and HMPREF9626_RS02865 and unknown gene

37. Ribonucleoside-Diphosphate Reductase (UDP), EC 1.17.4.1
   Reduced thioredoxin + UDP -> dUDP + H2O + Oxidized thioredoxin  (cytosol)
   Genes: HMPREF9626_RS02870 and unknown gene and HMPREF9626_RS02865

38. ribonucleoside-triphosphate reductase (ATP), EC 1.17.4.2
   ATP + Reduced thioredoxin -> dATP + H2O + Oxidized thioredoxin  (cytosol)
   Genes: HMPREF9626_RS01560

39. ribonucleoside-triphosphate reductase (GTP), EC 1.17.4.2
   GTP + Reduced thioredoxin -> dGTP + H2O + Oxidized thioredoxin  (cytosol)
   Genes: HMPREF9626_RS01560

40. Nucleoside triphosphate tripolyhydrolase, EC 3.1.5.1
   dGTP + H2O -> Deoxyguanosine + triphosphate(5-)  (cytosol)
   Genes: HMPREF9626_RS03915

41. adenylate kinase (Inorganic triphosphate), EC 2.7.4.3
   AMP + triphosphate(5-) <-> ADP + Diphosphate  (cytosol)
   Genes: HMPREF9626_RS01960 or WP_004219497.1

42. ribonucleoside-triphosphate reductase (UTP), EC 1.17.4.2
   Reduced thioredoxin + UTP -> dUTP + H2O + Oxidized thioredoxin  (cytosol)
   Genes: HMPREF9626_RS01560

43. Thymidine Kinase (ATP:Thymidine), EC 2.7.1.145, 2.7.1.21
   ATP + Thymidine -> ADP + dTMP + H+  (cytosol)
   Genes: WP_003001444.1 or HMPREF9626_RS00275

44. UMP Kinase, EC 2.7.4.14, 2.7.4.22, 2.7.4.4
   ATP + UMP <-> ADP + UDP  (cytosol)
   Genes: (WP_004219497.1 or HMPREF9626_RS01960) or (HMPREF9626_RS06680 or WP_003003905.1)

45. Uridine triphosphate:AMP phosphotransferase, EC 2.7.4.10
   AMP + UTP <-> ADP + UDP  (cytosol)
   Genes: 905067.3.400_17.peg

46. Adenylosuccinate Synthase, EC 6.3.4.4
   L-aspartate + GTP + IMP -> N6-(1,2-Dicarboxyethyl)-AMP + GDP + 2 H+ + phosphate  (cytosol)
   Genes: 905067.3.367.peg

47. Guanylate Kinase (GMP:ATP), EC 2.7.4.8
   ATP + GMP <-> ADP + GDP  (cytosol)
   Genes: (HMPREF9626_RS06680 or WP_003003905.1) or (HMPREF9626_RS06680 or WP_003003905.1)

48. GMP Reductase, EC 1.7.1.7
   GMP + 2 H+ + NADPH -> IMP + NADP+ + Ammonium  (cytosol)
   Genes: 905067.3.64.peg

49. IMP Dehydrogenase, EC 1.1.1.205
   H2O + IMP + NAD+ -> H+ + NADH + Xanthosine 5-phosphate  (cytosol)
   Genes: 905067.3.48_19.peg

50. GMP Synthase, EC 6.3.5.2
   ATP + L-glutamine + H2O + Xanthosine 5-phosphate -> AMP + L-glutamate + GMP + 2 H+ + Diphosphate  (cytosol)
   Genes: 905067.3.1921_17.peg or 905067.3.243_17.peg

Genes: 905067.3.400_17.peg, HMPREF9626_RS01960, WP_004219497.1, HMPREF9626_RS09780, WP_003005288.1, WP_003002456.1, HMPREF9626_RS03140, 905067.3.367.peg, HMPREF9626_RS07920, HMPREF9626_RS04295, WP_003002524.1, WP_003003444.1, HMPREF9626_RS06000, WP_003002757.1, HMPREF9626_RS04245, HMPREF9626_RS06680, WP_003003905.1, HMPREF9626_RS09615, WP_003004942.1, WP_003001444.1, HMPREF9626_RS00275, HMPREF9626_RS05500, HMPREF9626_RS05515, HMPREF9626_RS00585, WP_003001828.1, WP_003003514.1, WP_003003276.1, 905067.3.64.peg, 905067.3.1921_17.peg, 905067.3.243_17.peg, HMPREF9626_RS01900, 905067.3.48_19.peg, WP_003004971.1, HMPREF9626_RS03915, HMPREF9626_RS02870, HMPREF9626_RS02865, HMPREF9626_RS01560, 905067.3.207_20.peg